Valine Biosynthesis (SMP0393886, PW403931)

Organism: Bacteroides caccae ATCC 43185
Category: Metabolite Pathway / Metabolic
Propagated by homology from SMP0000832

Description
The pathway of valine biosynthesis starts with pyruvic acid interacting with a hydrogen ion through a acetolactate synthase / acetohydroxybutanoate synthase or a acetohydroxybutanoate synthase / acetolactate synthase resulting in the release of carbon dioxide and (S)-2-acetolactate. The latter compound then interacts with a hydrogen ion through an NADPH driven acetohydroxy acid isomeroreductase resulting in the release of a NADP and an (R) 2,3-dihydroxy-3-methylvalerate. The latter compound is then dehydrated by a dihydroxy acid dehydratase resulting in the release of water and isovaleric acid. Isovaleric acid interacts with an L-glutamic acid through a Valine Transaminase resulting in a oxoglutaric acid and an L-valine. L-valine is then transported into the periplasmic space through a L-valine efflux transporter.